Pathway: Biosynthesis of secondary metabolites - Geobacillus lituanicus (part 1 of 2)
KEGG pathway gli01110
Organism: Geobacillus lituanicus (Prokaryotes > Bacteria > Bacilli > Geobacillus)
Derived from the reference map by orthology, which does not show that the pathway is active here.
Class: Pathway map

[Valine/isoleucine biosynthesis, pyruvate => valine / 2-oxobutanoate => isoleucine (module M00019, complete in this genome)]
Step 1: Pyruvate <=> (S)-2-Acetolactate. (S)-2-Acetolactate + CO2 <=> 2 Pyruvate (R00226, EC 2.2.1.6). Catalysed by acetolactate synthase I/II/III large subunit: GLN3_06160, GLN3_12350; acetolactate synthase I/III small subunit: GLN3_06155.
Step 2: (S)-2-Acetolactate <=> 3-Hydroxy-3-methyl-2-oxobutanoic acid (R05071, EC 1.1.1.86). Catalysed by ketol-acid reductoisomerase: GLN3_06150.
Step 3: 3-Hydroxy-3-methyl-2-oxobutanoic acid <=> (R)-2,3-Dihydroxy-3-methylbutanoate. (R)-2,3-Dihydroxy-3-methylbutanoate + NADP+ <=> 3-Hydroxy-3-methyl-2-oxobutanoic acid + NADPH + H+ (R04440, EC 1.1.1.86). Catalysed by ketol-acid reductoisomerase: GLN3_06150.
  Alternative to steps 2-3: (S)-2-Acetolactate => (R)-2,3-Dihydroxy-3-methylbutanoate. (R)-2,3-Dihydroxy-3-methylbutanoate + NADP+ <=> (S)-2-Acetolactate + NADPH + H+ (R04439, EC 1.1.1.86). Catalysed by ketol-acid reductoisomerase: GLN3_06150.
Step 4: (R)-2,3-Dihydroxy-3-methylbutanoate <=> 3-Methyl-2-oxobutanoic acid. (R)-2,3-Dihydroxy-3-methylbutanoate <=> 3-Methyl-2-oxobutanoic acid + H2O (R04441, EC 4.2.1.9). Catalysed by dihydroxy-acid dehydratase: GLN3_03160.
Step 5: 3-Methyl-2-oxobutanoic acid <=> L-Valine. L-Valine + 2-Oxoglutarate <=> 3-Methyl-2-oxobutanoic acid + L-Glutamate (R01214, EC 2.6.1.42). Catalysed by branched-chain amino acid aminotransferase: GLN3_06165.
Step 6: New starting compound: 2-Oxobutanoate <=> (S)-2-Aceto-2-hydroxybutanoate. Pyruvate + 2-Oxobutanoate <=> (S)-2-Aceto-2-hydroxybutanoate + CO2 (R08648, EC 2.2.1.6). Catalysed by acetolactate synthase I/II/III large subunit: GLN3_06160, GLN3_12350; acetolactate synthase I/III small subunit: GLN3_06155.
Step 7: (S)-2-Aceto-2-hydroxybutanoate <=> (R)-3-Hydroxy-3-methyl-2-oxopentanoate (R05069, EC 1.1.1.86). Catalysed by ketol-acid reductoisomerase: GLN3_06150.
Step 8: (R)-3-Hydroxy-3-methyl-2-oxopentanoate <=> (R)-2,3-Dihydroxy-3-methylpentanoate. (R)-2,3-Dihydroxy-3-methylpentanoate + NADP+ <=> (R)-3-Hydroxy-3-methyl-2-oxopentanoate + NADPH + H+ (R05068, EC 1.1.1.86). Catalysed by ketol-acid reductoisomerase: GLN3_06150.
Step 9: (R)-2,3-Dihydroxy-3-methylpentanoate <=> (S)-3-Methyl-2-oxopentanoic acid. (R)-2,3-Dihydroxy-3-methylpentanoate <=> (S)-3-Methyl-2-oxopentanoic acid + H2O (R05070, EC 4.2.1.9). Catalysed by dihydroxy-acid dehydratase: GLN3_03160.
Step 10: (S)-3-Methyl-2-oxopentanoic acid <=> L-Isoleucine. L-Isoleucine + 2-Oxoglutarate <=> (S)-3-Methyl-2-oxopentanoic acid + L-Glutamate (R02199, EC 2.6.1.42). Catalysed by branched-chain amino acid aminotransferase: GLN3_06165.

[Histidine biosynthesis, PRPP => histidine (module M00026, complete in this genome)]
Step 1: 5-Phospho-alpha-D-ribose 1-diphosphate <=> 1-(5-Phospho-D-ribosyl)-ATP. 1-(5-Phospho-D-ribosyl)-ATP + Diphosphate <=> ATP + 5-Phospho-alpha-D-ribose 1-diphosphate (R01071, EC 2.4.2.17). Catalysed by ATP phosphoribosyltransferase: GLN3_08140; ATP phosphoribosyltransferase regulatory subunit: GLN3_08145.
Step 2: 1-(5-Phospho-D-ribosyl)-ATP <=> Phosphoribosyl-AMP. 1-(5-Phospho-D-ribosyl)-ATP + H2O <=> Phosphoribosyl-AMP + Diphosphate (R04035, EC 3.6.1.31). Catalysed by phosphoribosyl-AMP cyclohydrolase / phosphoribosyl-ATP pyrophosphohydrolase: GLN3_08110.
Step 3: Phosphoribosyl-AMP <=> 5-(5-Phospho-D-ribosylaminoformimino)-1-(5-phosphoribosyl)-imidazole-4-carboxamide. Phosphoribosyl-AMP + H2O <=> 5-(5-Phospho-D-ribosylaminoformimino)-1-(5-phosphoribosyl)-imidazole-4-carboxamide (R04037, EC 3.5.4.19). Catalysed by phosphoribosyl-AMP cyclohydrolase / phosphoribosyl-ATP pyrophosphohydrolase: GLN3_08110.
Step 4: 5-(5-Phospho-D-ribosylaminoformimino)-1-(5-phosphoribosyl)-imidazole-4-carboxamide <=> N-(5'-Phospho-D-1'-ribulosylformimino)-5-amino-1-(5''-phospho-D-ribosyl)-4-imidazolecarboxamide (R04640, EC 5.3.1.16). Catalysed by phosphoribosylformimino-5-aminoimidazole carboxamide ribotide isomerase: GLN3_08120.
Step 5: N-(5'-Phospho-D-1'-ribulosylformimino)-5-amino-1-(5''-phospho-D-ribosyl)-4-imidazolecarboxamide <=> D-erythro-1-(Imidazol-4-yl)glycerol 3-phosphate. N-(5'-Phospho-D-1'-ribulosylformimino)-5-amino-1-(5''-phospho-D-ribosyl)-4-imidazolecarboxamide + L-Glutamine <=> D-erythro-1-(Imidazol-4-yl)glycerol 3-phosphate + 1-(5'-Phosphoribosyl)-5-amino-4-imidazolecarboxamide + L-Glutamate (R04558, EC 4.3.2.10). Catalysed by imidazole glycerol-phosphate synthase subunit HisF: GLN3_08115; imidazole glycerol-phosphate synthase subunit HisH: GLN3_08125.
Step 6: D-erythro-1-(Imidazol-4-yl)glycerol 3-phosphate <=> 3-(Imidazol-4-yl)-2-oxopropyl phosphate. D-erythro-1-(Imidazol-4-yl)glycerol 3-phosphate <=> 3-(Imidazol-4-yl)-2-oxopropyl phosphate + H2O (R03457, EC 4.2.1.19). Catalysed by imidazoleglycerol-phosphate dehydratase: GLN3_08130.
Step 7: 3-(Imidazol-4-yl)-2-oxopropyl phosphate <=> L-Histidinol phosphate. L-Histidinol phosphate + 2-Oxoglutarate <=> 3-(Imidazol-4-yl)-2-oxopropyl phosphate + L-Glutamate (R03243, EC 2.6.1.9). Catalysed by histidinol-phosphate aminotransferase: GLN3_03915.
Step 8: L-Histidinol phosphate <=> L-Histidinol. L-Histidinol phosphate + H2O <=> L-Histidinol + Orthophosphate (R03013, EC 3.1.3.15). Catalysed by histidinol-phosphatase (PHP family): GLN3_04165, GLN3_06695.
Step 9: L-Histidinol <=> L-Histidinal. L-Histidinol + NAD+ <=> L-Histidinal + NADH + H+ (R03012, EC 1.1.1.23). Catalysed by histidinol dehydrogenase: GLN3_08135.
Step 10: L-Histidinal <=> L-Histidine. L-Histidinal + H2O + NAD+ <=> L-Histidine + NADH + H+ (R01163, EC 1.1.1.23). Catalysed by histidinol dehydrogenase: GLN3_08135.

[Riboflavin biosynthesis, plants and bacteria, GTP => riboflavin/FMN/FAD (module M00125, complete in this genome)]
Step 1: GTP <=> 2,5-Diamino-6-(5-phospho-D-ribosylamino)pyrimidin-4(3H)-one. GTP + 4 H2O <=> Formate + 2,5-Diamino-6-(5-phospho-D-ribosylamino)pyrimidin-4(3H)-one + 2 Orthophosphate (R00425, EC 3.5.4.25). Catalysed by 3,4-dihydroxy 2-butanone 4-phosphate synthase / GTP cyclohydrolase II: GLN3_04380.
Step 2: 2,5-Diamino-6-(5-phospho-D-ribosylamino)pyrimidin-4(3H)-one <=> 5-Amino-6-(5'-phosphoribosylamino)uracil. 2,5-Diamino-6-(5-phospho-D-ribosylamino)pyrimidin-4(3H)-one + H2O <=> 5-Amino-6-(5'-phosphoribosylamino)uracil + Ammonia (R03459, EC 3.5.4.26). Catalysed by diaminohydroxyphosphoribosylaminopyrimidine deaminase / 5-amino-6-(5-phosphoribosylamino)uracil reductase: GLN3_04390.
Step 3: 5-Amino-6-(5'-phosphoribosylamino)uracil <=> 5-Amino-6-(5'-phospho-D-ribitylamino)uracil. 5-Amino-6-(5'-phospho-D-ribitylamino)uracil + NADP+ <=> 5-Amino-6-(5'-phosphoribosylamino)uracil + NADPH + H+ (R03458, EC 1.1.1.193). Catalysed by diaminohydroxyphosphoribosylaminopyrimidine deaminase / 5-amino-6-(5-phosphoribosylamino)uracil reductase: GLN3_04390.
Step 4: 5-Amino-6-(5'-phospho-D-ribitylamino)uracil <=> 5-Amino-6-(1-D-ribitylamino)uracil. 5-Amino-6-(5'-phospho-D-ribitylamino)uracil + H2O <=> 5-Amino-6-(1-D-ribitylamino)uracil + Orthophosphate (R07280, EC 3.1.3.104). Catalysed by 5-amino-6-(5-phospho-D-ribitylamino)uracil phosphatase: GLN3_03230, GLN3_13925.
Step 5: New starting compound: D-Ribulose 5-phosphate <=> L-3,4-Dihydroxybutan-2-one 4-phosphate. D-Ribulose 5-phosphate <=> L-3,4-Dihydroxybutan-2-one 4-phosphate + Formate (R07281, EC 4.1.99.12). Catalysed by 3,4-dihydroxy 2-butanone 4-phosphate synthase / GTP cyclohydrolase II: GLN3_04380.
Step 6: 5-Amino-6-(1-D-ribitylamino)uracil + L-3,4-Dihydroxybutan-2-one 4-phosphate <=> 6,7-Dimethyl-8-(D-ribityl)lumazine. 5-Amino-6-(1-D-ribitylamino)uracil + L-3,4-Dihydroxybutan-2-one 4-phosphate <=> 6,7-Dimethyl-8-(D-ribityl)lumazine + 2 H2O + Orthophosphate (R04457, EC 2.5.1.78). Catalysed by 6,7-dimethyl-8-ribityllumazine synthase: GLN3_04375.
Step 7: 6,7-Dimethyl-8-(D-ribityl)lumazine <=> Riboflavin. 2 6,7-Dimethyl-8-(D-ribityl)lumazine <=> Riboflavin + 5-Amino-6-(1-D-ribitylamino)uracil (R00066, EC 2.5.1.9). Catalysed by riboflavin synthase: GLN3_04385.
Step 8: Riboflavin <=> FMN. ATP + Riboflavin <=> ADP + FMN (R00549, EC 2.7.1.26). Catalysed by riboflavin kinase / FMN adenylyltransferase: GLN3_16610.
Step 9: FMN <=> FAD. ATP + FMN <=> Diphosphate + FAD (R00161, EC 2.7.7.2). Catalysed by riboflavin kinase / FMN adenylyltransferase: GLN3_16610.

[Menaquinone biosynthesis, chorismate (+ polyprenyl-PP) => menaquinol (module M00116, complete in this genome)]
Step 1: Chorismate <=> Isochorismate (R01717, EC 5.4.4.2). Catalysed by menaquinone-specific isochorismate synthase: GLN3_07130.
Step 2: Isochorismate <=> 2-Succinyl-5-enolpyruvyl-6-hydroxy-3-cyclohexene-1-carboxylate. Isochorismate + 2-Oxoglutarate <=> 2-Succinyl-5-enolpyruvyl-6-hydroxy-3-cyclohexene-1-carboxylate + CO2 (R08165, EC 2.2.1.9). Catalysed by 2-succinyl-5-enolpyruvyl-6-hydroxy-3-cyclohexene-1-carboxylate synthase: GLN3_07125.
Step 3: 2-Succinyl-5-enolpyruvyl-6-hydroxy-3-cyclohexene-1-carboxylate <=> (1R,6R)-6-Hydroxy-2-succinylcyclohexa-2,4-diene-1-carboxylate. 2-Succinyl-5-enolpyruvyl-6-hydroxy-3-cyclohexene-1-carboxylate <=> (1R,6R)-6-Hydroxy-2-succinylcyclohexa-2,4-diene-1-carboxylate + Pyruvate (R08166, EC 4.2.99.20). Catalysed by 2-succinyl-6-hydroxy-2,4-cyclohexadiene-1-carboxylate synthase: GLN3_07120.
Step 4: (1R,6R)-6-Hydroxy-2-succinylcyclohexa-2,4-diene-1-carboxylate <=> 2-Succinylbenzoate. 2-Succinylbenzoate + H2O <=> (1R,6R)-6-Hydroxy-2-succinylcyclohexa-2,4-diene-1-carboxylate (R04031, EC 4.2.1.113). Catalysed by o-succinylbenzoate synthase: GLN3_14860.
Step 5: 2-Succinylbenzoate <=> 2-Succinylbenzoyl-CoA. ATP + 2-Succinylbenzoate + CoA <=> AMP + Diphosphate + 2-Succinylbenzoyl-CoA (R04030, EC 6.2.1.26). Catalysed by o-succinylbenzoate---CoA ligase: GLN3_07110.
Step 6: 2-Succinylbenzoyl-CoA <=> 1,4-Dihydroxy-2-naphthoyl-CoA. 2-Succinylbenzoyl-CoA <=> 1,4-Dihydroxy-2-naphthoyl-CoA + H2O (R07263, EC 4.1.3.36). Catalysed by naphthoate synthase: GLN3_07115.
Step 7: 1,4-Dihydroxy-2-naphthoyl-CoA <=> 1,4-Dihydroxy-2-naphthoate. 1,4-Dihydroxy-2-naphthoyl-CoA + H2O <=> 1,4-Dihydroxy-2-naphthoate + CoA (R07262, EC 3.1.2.28). Catalysed by 1,4-dihydroxy-2-naphthoyl-CoA hydrolase: GLN3_01205.
Step 8: 1,4-Dihydroxy-2-naphthoate + all-trans-Polyprenyl diphosphate <=> Demethylmenaquinol. all-trans-Polyprenyl diphosphate + 1,4-Dihydroxy-2-naphthoate <=> Demethylmenaquinol + Diphosphate + CO2 (R10757, EC 2.5.1.74). Catalysed by 1,4-dihydroxy-2-naphthoate polyprenyltransferase: GLN3_07135.
Step 9: Demethylmenaquinol <=> Menaquinol. Demethylmenaquinol + S-Adenosyl-L-methionine <=> Menaquinol + S-Adenosyl-L-homocysteine (R09736, EC 2.1.1.163). Catalysed by demethylmenaquinone methyltransferase / 2-methoxy-6-polyprenyl-1,4-benzoquinol methylase: GLN3_03980.

[Lysine biosynthesis, DAP aminotransferase pathway, aspartate => lysine (module M00527, complete in this genome)]
Step 1: L-Aspartate <=> 4-Phospho-L-aspartate. ATP + L-Aspartate <=> ADP + 4-Phospho-L-aspartate (R00480, EC 2.7.2.4). Catalysed by aspartate kinase: GLN3_08680, GLN3_16655.
Step 2: 4-Phospho-L-aspartate <=> L-Aspartate 4-semialdehyde. L-Aspartate 4-semialdehyde + Orthophosphate + NADP+ <=> 4-Phospho-L-aspartate + NADPH + H+ (R02291, EC 1.2.1.11). Catalysed by aspartate-semialdehyde dehydrogenase: GLN3_16650.
Step 3: L-Aspartate 4-semialdehyde <=> (2S,4S)-4-Hydroxy-2,3,4,5-tetrahydrodipicolinate. L-Aspartate 4-semialdehyde + Pyruvate <=> (2S,4S)-4-Hydroxy-2,3,4,5-tetrahydrodipicolinate + H2O (R10147, EC 4.3.3.7). Catalysed by 4-hydroxy-tetrahydrodipicolinate synthase: GLN3_16660.
Step 4: (2S,4S)-4-Hydroxy-2,3,4,5-tetrahydrodipicolinate <=> 2,3,4,5-Tetrahydrodipicolinate. 2,3,4,5-Tetrahydrodipicolinate + NAD+ + H2O <=> (2S,4S)-4-Hydroxy-2,3,4,5-tetrahydrodipicolinate + NADH + H+ (R04198, EC 1.17.1.8). Catalysed by 4-hydroxy-tetrahydrodipicolinate reductase: GLN3_03845. Alternatively: 2,3,4,5-Tetrahydrodipicolinate + NADP+ + H2O <=> (2S,4S)-4-Hydroxy-2,3,4,5-tetrahydrodipicolinate + NADPH + H+ (R04199, EC 1.17.1.8). Catalysed by 4-hydroxy-tetrahydrodipicolinate reductase: GLN3_03845.
Step 5: 2,3,4,5-Tetrahydrodipicolinate <=> LL-2,6-Diaminoheptanedioate. LL-2,6-Diaminoheptanedioate + 2-Oxoglutarate <=> 2,3,4,5-Tetrahydrodipicolinate + L-Glutamate + H2O (R07613, EC 2.6.1.83). Catalysed by LL-diaminopimelate aminotransferase: GLN3_02200, GLN3_12345.
Step 6: LL-2,6-Diaminoheptanedioate <=> meso-2,6-Diaminoheptanedioate (R02735, EC 5.1.1.7). Catalysed by diaminopimelate epimerase: GLN3_07550.
Step 7: meso-2,6-Diaminoheptanedioate <=> L-Lysine. meso-2,6-Diaminoheptanedioate <=> L-Lysine + CO2 (R00451, EC 4.1.1.20). Catalysed by diaminopimelate decarboxylase: GLN3_04410.

[Siroheme biosynthesis, glutamyl-tRNA => siroheme (module M00846, complete in this genome)]
Step 1: L-Glutamyl-tRNA(Glu) <=> (S)-4-Amino-5-oxopentanoate. L-Glutamyl-tRNA(Glu) + NADPH + H+ <=> (S)-4-Amino-5-oxopentanoate + tRNA(Glu) + NADP+ (R04109, EC 1.2.1.70). Catalysed by glutamyl-tRNA reductase: GLN3_06090.
Step 2: (S)-4-Amino-5-oxopentanoate <=> 5-Aminolevulinate. 5-Aminolevulinate <=> (S)-4-Amino-5-oxopentanoate (R02272, EC 5.4.3.8). Catalysed by glutamate-1-semialdehyde 2,1-aminomutase: GLN3_06065, GLN3_12810.
Step 3: 5-Aminolevulinate <=> Porphobilinogen. 2 5-Aminolevulinate <=> Porphobilinogen + 2 H2O (R00036, EC 4.2.1.24). Catalysed by porphobilinogen synthase: GLN3_06070.
Step 4: Porphobilinogen <=> Hydroxymethylbilane. 4 Porphobilinogen + H2O <=> Hydroxymethylbilane + 4 Ammonia (R00084, EC 2.5.1.61). Catalysed by hydroxymethylbilane synthase: GLN3_06080.
Step 5: Hydroxymethylbilane <=> Uroporphyrinogen III. Hydroxymethylbilane <=> Uroporphyrinogen III + H2O (R03165, EC 4.2.1.75). Catalysed by uroporphyrinogen-III synthase: GLN3_02420, GLN3_06075.
Step 6: Uroporphyrinogen III <=> Precorrin 2. 2 S-Adenosyl-L-methionine + Uroporphyrinogen III <=> 2 S-Adenosyl-L-homocysteine + Precorrin 2 (R03194, EC 2.1.1.107). Catalysed by uroporphyrin-III C-methyltransferase: GLN3_02235, GLN3_12520.
Step 7: Precorrin 2 <=> Sirohydrochlorin. Precorrin 2 + NAD+ <=> Sirohydrochlorin + NADH + H+ (R03947, EC 1.3.1.76). Catalysed by precorrin-2 dehydrogenase: GLN3_12490.
Step 8: Sirohydrochlorin <=> Siroheme. Siroheme + 2 H+ <=> Fe2+ + Sirohydrochlorin (R02864, EC 4.99.1.4). Catalysed by sirohydrochlorin ferrochelatase: GLN3_12515.

[Shikimate pathway, phosphoenolpyruvate + erythrose-4P => chorismate (module M00022, complete in this genome)]
Step 1: Phosphoenolpyruvate + D-Erythrose 4-phosphate <=> 2-Dehydro-3-deoxy-D-arabino-heptonate 7-phosphate. Phosphoenolpyruvate + D-Erythrose 4-phosphate + H2O <=> 2-Dehydro-3-deoxy-D-arabino-heptonate 7-phosphate + Orthophosphate (R01826, EC 2.5.1.54). Catalysed by 3-deoxy-7-phosphoheptulonate synthase / chorismate mutase: GLN3_06750.
Step 2: 2-Dehydro-3-deoxy-D-arabino-heptonate 7-phosphate <=> 3-Dehydroquinate. 2-Dehydro-3-deoxy-D-arabino-heptonate 7-phosphate <=> 3-Dehydroquinate + Orthophosphate (R03083, EC 4.2.3.4). Catalysed by 3-dehydroquinate synthase: GLN3_03955.
Step 3: 3-Dehydroquinate <=> 3-Dehydroshikimate. 3-Dehydroquinate <=> 3-Dehydroshikimate + H2O (R03084, EC 4.2.1.10). Catalysed by 3-dehydroquinate dehydratase I: GLN3_03220.
Step 4: 3-Dehydroshikimate <=> Shikimate. Shikimate + NADP+ <=> 3-Dehydroshikimate + NADPH + H+ (R02413, EC 1.1.1.25). Catalysed by shikimate dehydrogenase: GLN3_05520.
Step 5: Shikimate <=> Shikimate 3-phosphate. ATP + Shikimate <=> ADP + Shikimate 3-phosphate (R02412, EC 2.7.1.71). Catalysed by shikimate kinase: GLN3_03200.
Step 6: Shikimate 3-phosphate <=> 5-O-(1-Carboxyvinyl)-3-phosphoshikimate. Phosphoenolpyruvate + Shikimate 3-phosphate <=> Orthophosphate + 5-O-(1-Carboxyvinyl)-3-phosphoshikimate (R03460, EC 2.5.1.19). Catalysed by 3-phosphoshikimate 1-carboxyvinyltransferase: GLN3_03905.
Step 7: 5-O-(1-Carboxyvinyl)-3-phosphoshikimate <=> Chorismate. 5-O-(1-Carboxyvinyl)-3-phosphoshikimate <=> Chorismate + Orthophosphate (R01714, EC 4.2.3.5). Catalysed by chorismate synthase: GLN3_03960.

[Glyoxylate cycle (module M00012, complete in this genome)]
Step 1: Acetyl-CoA + Oxaloacetate <=> Citrate. Citrate + CoA <=> Acetyl-CoA + H2O + Oxaloacetate (R00351, EC 2.3.3.1). Catalysed by citrate synthase: GLN3_06510.
Step 2: Citrate <=> cis-Aconitate. Citrate <=> cis-Aconitate + H2O (R01325, EC 4.2.1.3). Catalysed by aconitate hydratase: GLN3_17015.
Step 3: cis-Aconitate <=> Isocitrate. Isocitrate <=> cis-Aconitate + H2O (R01900, EC 4.2.1.3). Catalysed by aconitate hydratase: GLN3_17015.
Step 4: Isocitrate <=> Glyoxylate. Isocitrate <=> Succinate + Glyoxylate (R00479, EC 4.1.3.1). Catalysed by isocitrate/methylisocitrate lyase: GLN3_13600.
Step 5: Acetyl-CoA + Glyoxylate <=> (S)-Malate. (S)-Malate + CoA <=> Acetyl-CoA + H2O + Glyoxylate (R00472, EC 2.3.3.9). Catalysed by malate synthase: GLN3_01060.
Step 6: (S)-Malate <=> Oxaloacetate. (S)-Malate + NAD+ <=> Oxaloacetate + NADH + H+ (R00342, EC 1.1.1.37). Catalysed by malate dehydrogenase: GLN3_06500.

[Threonine biosynthesis, aspartate => homoserine => threonine (module M00018, complete in this genome)]
Step 1: L-Aspartate <=> 4-Phospho-L-aspartate. Reaction R00480 (GLN3_08680, GLN3_16655), as in step 1 of module M00527.
Step 2: 4-Phospho-L-aspartate <=> L-Aspartate 4-semialdehyde. Reaction R02291 (GLN3_16650), as in step 2 of module M00527.
Step 3: L-Aspartate 4-semialdehyde <=> L-Homoserine. L-Homoserine + NAD+ <=> L-Aspartate 4-semialdehyde + NADH + H+ (R01773, EC 1.1.1.3). Catalysed by homoserine dehydrogenase: GLN3_07585. Alternatively: L-Homoserine + NADP+ <=> L-Aspartate 4-semialdehyde + NADPH + H+ (R01775, EC 1.1.1.3). Catalysed by homoserine dehydrogenase: GLN3_07585.
Step 4: L-Homoserine <=> O-Phospho-L-homoserine. ATP + L-Homoserine <=> ADP + O-Phospho-L-homoserine (R01771, EC 2.7.1.39). Catalysed by homoserine kinase: GLN3_07575.
Step 5: O-Phospho-L-homoserine <=> L-Threonine. O-Phospho-L-homoserine + H2O <=> L-Threonine + Orthophosphate (R01466, EC 4.2.3.1). Catalysed by threonine synthase: GLN3_07580.

[Pantothenate biosynthesis, valine/L-aspartate => pantothenate (module M00119, complete in this genome)]
Step 1: L-Valine <=> 3-Methyl-2-oxobutanoic acid. Reaction R01214 (GLN3_06165), as in step 5 of module M00019.
Step 2: 3-Methyl-2-oxobutanoic acid <=> 2-Dehydropantoate. 5,10-Methylenetetrahydrofolate + 3-Methyl-2-oxobutanoic acid + H2O <=> Tetrahydrofolate + 2-Dehydropantoate (R01226, EC 2.1.2.11). Catalysed by 3-methyl-2-oxobutanoate hydroxymethyltransferase: GLN3_03815.
Step 3: 2-Dehydropantoate <=> (R)-Pantoate. (R)-Pantoate + NADP+ <=> 2-Dehydropantoate + NADPH + H+ (R02472, EC 1.1.1.169). Catalysed by 2-dehydropantoate 2-reductase: GLN3_15880.
Step 4: New starting compound: L-Aspartate <=> beta-Alanine. L-Aspartate <=> beta-Alanine + CO2 (R00489, EC 4.1.1.11). Catalysed by aspartate 1-decarboxylase: GLN3_03805.
Step 5: (R)-Pantoate + beta-Alanine <=> Pantothenate. ATP + (R)-Pantoate + beta-Alanine <=> AMP + Diphosphate + Pantothenate (R02473, EC 6.3.2.1). Catalysed by pantoate--beta-alanine ligase: GLN3_03810.

[Leucine biosynthesis, 2-oxoisovalerate => 2-oxoisocaproate (module M00432, complete in this genome)]
Step 1: 3-Methyl-2-oxobutanoic acid + Acetyl-CoA <=> alpha-Isopropylmalate. alpha-Isopropylmalate + CoA <=> Acetyl-CoA + 3-Methyl-2-oxobutanoic acid + H2O (R01213, EC 2.3.3.13). Catalysed by 2-isopropylmalate synthase: GLN3_06145.
Step 2: alpha-Isopropylmalate <=> (2R,3S)-3-Isopropylmalate. alpha-Isopropylmalate <=> 2-Isopropylmaleate + H2O (R03968, EC 4.2.1.33). Catalysed by 3-isopropylmalate/(R)-2-methylmalate dehydratase large subunit: GLN3_06135; 3-isopropylmalate/(R)-2-methylmalate dehydratase small subunit: GLN3_06130. Then: (2R,3S)-3-Isopropylmalate <=> 2-Isopropylmaleate + H2O (R04001, EC 4.2.1.33). Catalysed by 3-isopropylmalate/(R)-2-methylmalate dehydratase large subunit: GLN3_06135; 3-isopropylmalate/(R)-2-methylmalate dehydratase small subunit: GLN3_06130.
Step 3: (2R,3S)-3-Isopropylmalate => 4-Methyl-2-oxopentanoate. (2R,3S)-3-Isopropylmalate + NAD+ <=> (2S)-2-Isopropyl-3-oxosuccinate + NADH + H+ (R04426, EC 1.1.1.85). Catalysed by 3-isopropylmalate dehydrogenase: GLN3_06140. Then: 4-Methyl-2-oxopentanoate + CO2 <=> (2S)-2-Isopropyl-3-oxosuccinate (R01652). Non-enzymatic.

[Cysteine biosynthesis, serine => cysteine (module M00021, complete in this genome)]
Step 1: L-Serine <=> O-Acetyl-L-serine. L-Serine + Acetyl-CoA <=> O-Acetyl-L-serine + CoA (R00586, EC 2.3.1.30). Catalysed by serine O-acetyltransferase: GLN3_10765.
Step 2: O-Acetyl-L-serine + Hydrogen sulfide <=> L-Cysteine. O-Acetyl-L-serine + Hydrogen sulfide <=> L-Cysteine + Acetate (R00897, EC 2.5.1.47). Catalysed by cysteine synthase: GLN3_01010, GLN3_10565.

[Heme biosynthesis, plants and bacteria, glutamate => heme (module M00121, partly present)]
Step 1: L-Glutamate <=> L-Glutamyl-tRNA(Glu). Reaction R05578. No gene is listed for this step.
Step 2: L-Glutamyl-tRNA(Glu) <=> (S)-4-Amino-5-oxopentanoate. Reaction R04109 (GLN3_06090), as in step 1 of module M00846.
Step 3: (S)-4-Amino-5-oxopentanoate <=> 5-Aminolevulinate. Reaction R02272 (GLN3_06065, GLN3_12810), as in step 2 of module M00846.
Step 4: 5-Aminolevulinate <=> Porphobilinogen. Reaction R00036 (GLN3_06070), as in step 3 of module M00846.
Step 5: Porphobilinogen <=> Hydroxymethylbilane. Reaction R00084 (GLN3_06080), as in step 4 of module M00846.
Step 6: Hydroxymethylbilane <=> Uroporphyrinogen III. Reaction R03165 (GLN3_02420, GLN3_06075), as in step 5 of module M00846.
Step 7: Uroporphyrinogen III <=> Coproporphyrinogen III. Uroporphyrinogen III <=> Coproporphyrinogen III + 4 CO2 (R03197, EC 4.1.1.37). Catalysed by uroporphyrinogen decarboxylase: GLN3_13540.
Step 8: Coproporphyrinogen III <=> Protoporphyrinogen IX. Coproporphyrinogen III + 2 S-Adenosyl-L-methionine <=> Protoporphyrinogen IX + 2 CO2 + 2 L-Methionine + 2 5'-Deoxyadenosine (R06895, EC 1.3.98.3). Catalysed by oxygen-independent coproporphyrinogen III oxidase: GLN3_05435, GLN3_13450.
Step 9: Protoporphyrinogen IX <=> Protoporphyrin. Protoporphyrinogen IX + 3 Oxygen <=> Protoporphyrin + 3 Hydrogen peroxide (R03222, EC 1.3.3.4). Catalysed by protoporphyrinogen/coproporphyrinogen III oxidase: GLN3_13550.
Step 10: Protoporphyrin <=> Heme. Protoporphyrin + Fe2+ <=> Heme + 2 H+ (R00310, EC 4.98.1.1). Catalysed by protoporphyrin/coproporphyrin ferrochelatase: GLN3_13545.

[C5 isoprenoid biosynthesis, non-mevalonate pathway (module M00096, partly present)]
Step 1: D-Glyceraldehyde 3-phosphate + Pyruvate <=> 1-Deoxy-D-xylulose 5-phosphate. Pyruvate + D-Glyceraldehyde 3-phosphate <=> 1-Deoxy-D-xylulose 5-phosphate + CO2 (R05636, EC 2.2.1.7). Catalysed by 1-deoxy-D-xylulose-5-phosphate synthase: GLN3_04870.
Step 2: 1-Deoxy-D-xylulose 5-phosphate <=> 2-C-Methyl-D-erythritol 4-phosphate. 2-C-Methyl-D-erythritol 4-phosphate + NADP+ <=> 1-Deoxy-D-xylulose 5-phosphate + NADPH + H+ (R05688, EC 1.1.1.267). Catalysed by 1-deoxy-D-xylulose-5-phosphate reductoisomerase: GLN3_16550.
Step 3: 2-C-Methyl-D-erythritol 4-phosphate <=> 4-(Cytidine 5'-diphospho)-2-C-methyl-D-erythritol. 2-C-Methyl-D-erythritol 4-phosphate + CTP <=> 4-(Cytidine 5'-diphospho)-2-C-methyl-D-erythritol + Diphosphate (R05633, EC 2.7.7.60). Catalysed by 2-C-methyl-D-erythritol 4-phosphate cytidylyltransferase: GLN3_10750.
Step 4: 4-(Cytidine 5'-diphospho)-2-C-methyl-D-erythritol <=> 2-Phospho-4-(cytidine 5'-diphospho)-2-C-methyl-D-erythritol. 4-(Cytidine 5'-diphospho)-2-C-methyl-D-erythritol + ATP <=> 2-Phospho-4-(cytidine 5'-diphospho)-2-C-methyl-D-erythritol + ADP (R05634, EC 2.7.1.148). Catalysed by 4-diphosphocytidyl-2-C-methyl-D-erythritol kinase: GLN3_10425.
Step 5: 2-Phospho-4-(cytidine 5'-diphospho)-2-C-methyl-D-erythritol <=> 2-C-Methyl-D-erythritol 2,4-cyclodiphosphate. 2-Phospho-4-(cytidine 5'-diphospho)-2-C-methyl-D-erythritol <=> 2-C-Methyl-D-erythritol 2,4-cyclodiphosphate + CMP (R05637, EC 4.6.1.12). Catalysed by 2-C-methyl-D-erythritol 2,4-cyclodiphosphate synthase: GLN3_10755.
Step 6: 2-C-Methyl-D-erythritol 2,4-cyclodiphosphate <=> 1-Hydroxy-2-methyl-2-butenyl 4-diphosphate. 2-C-Methyl-D-erythritol 2,4-cyclodiphosphate + 2 Reduced ferredoxin <=> 1-Hydroxy-2-methyl-2-butenyl 4-diphosphate + H2O + 2 Oxidized ferredoxin (R08689, EC 1.17.7.1). Catalysed by (E)-4-hydroxy-3-methylbut-2-enyl-diphosphate synthase: GLN3_05230. Alternatively: 1-Hydroxy-2-methyl-2-butenyl 4-diphosphate + H2O + Oxidized flavodoxin <=> 2-C-Methyl-D-erythritol 2,4-cyclodiphosphate + Reduced flavodoxin (R10859, EC 1.17.7.3). Catalysed by (E)-4-hydroxy-3-methylbut-2-enyl-diphosphate synthase: GLN3_05230.
Step 7: 1-Hydroxy-2-methyl-2-butenyl 4-diphosphate <=> Isopentenyl diphosphate. 1-Hydroxy-2-methyl-2-butenyl 4-diphosphate + 2 Reduced ferredoxin + 2 H+ <=> Isopentenyl diphosphate + 2 Oxidized ferredoxin + H2O (R05884, EC 1.17.7.4). Catalysed by 4-hydroxy-3-methylbut-2-en-1-yl diphosphate reductase: GLN3_05285.
Step 8: Isopentenyl diphosphate <=> Dimethylallyl diphosphate. Reaction R01123. No gene is listed for this step.

[Ornithine-ammonia cycle (module M00978, partly present)]
Step 1: Ammonia <=> L-Glutamine. ATP + L-Glutamate + Ammonia <=> ADP + Orthophosphate + L-Glutamine (R00253, EC 6.3.1.2). Catalysed by glutamine synthetase: GLN3_01525, GLN3_16915.
Step 2: L-Glutamine <=> Carbamoyl phosphate. 2 ATP + L-Glutamine + HCO3- + H2O <=> 2 ADP + Orthophosphate + L-Glutamate + Carbamoyl phosphate (R00575, EC 6.3.5.5). Catalysed by carbamoyl-phosphate synthase large subunit: GLN3_14220, GLN3_16060; carbamoyl-phosphate synthase small subunit: GLN3_14215, GLN3_16055.
Step 3: Carbamoyl phosphate <=> L-Citrulline. Carbamoyl phosphate + L-Ornithine <=> Orthophosphate + L-Citrulline (R01398, EC 2.1.3.3). Catalysed by ornithine carbamoyltransferase: GLN3_14225.
Step 4: L-Citrulline <=> N-(L-Arginino)succinate. ATP + L-Citrulline + L-Aspartate <=> AMP + Diphosphate + N-(L-Arginino)succinate (R01954, EC 6.3.4.5). Catalysed by argininosuccinate synthase: GLN3_06610.
Step 5: N-(L-Arginino)succinate <=> L-Arginine. N-(L-Arginino)succinate <=> Fumarate + L-Arginine (R01086, EC 4.3.2.1). Catalysed by argininosuccinate lyase: GLN3_06605.
Step 6: L-Arginine <=> CO2 + Ammonia. Reaction R13308. No gene is listed for this step.

[Phenylalanine biosynthesis, chorismate => phenylpyruvate => phenylalanine (module M00024, partly present)]
Step 1: Chorismate <=> Prephenate (R01715, EC 5.4.99.5). Catalysed by chorismate mutase: GLN3_03950; chorismate mutase: GLN3_05880; 3-deoxy-7-phosphoheptulonate synthase / chorismate mutase: GLN3_06750.
Step 2: Prephenate <=> Phenylpyruvate. Prephenate <=> Phenylpyruvate + H2O + CO2 (R01373, EC 4.2.1.51). Catalysed by prephenate dehydratase: GLN3_05875.
Step 3: Phenylpyruvate <=> L-Phenylalanine. L-Phenylalanine + 2-Oxoglutarate <=> Phenylpyruvate + L-Glutamate (R00694, EC 2.6.1.1, 2.6.1.9). Catalysed by aspartate aminotransferase: GLN3_03785; histidinol-phosphate aminotransferase: GLN3_03915.

[C10-C20 isoprenoid biosynthesis, bacteria (module M00364, partly present)]
Step 1: Dimethylallyl diphosphate + Isopentenyl diphosphate <=> Geranyl diphosphate. Dimethylallyl diphosphate + Isopentenyl diphosphate <=> Diphosphate + Geranyl diphosphate (R01658, EC 2.5.1.1). Catalysed by geranylgeranyl diphosphate synthase, type II: GLN3_04875.
Step 2: Geranyl diphosphate + Isopentenyl diphosphate <=> trans,trans-Farnesyl diphosphate. Geranyl diphosphate + Isopentenyl diphosphate <=> Diphosphate + trans,trans-Farnesyl diphosphate (R02003, EC 2.5.1.10). Catalysed by geranylgeranyl diphosphate synthase, type II: GLN3_04875.
Step 3: trans,trans-Farnesyl diphosphate + Isopentenyl diphosphate <=> Geranylgeranyl diphosphate. trans,trans-Farnesyl diphosphate + Isopentenyl diphosphate <=> Diphosphate + Geranylgeranyl diphosphate (R02061, EC 2.5.1.29). Catalysed by geranylgeranyl diphosphate synthase, type II: GLN3_04875.

[Trehalose biosynthesis, D-glucose-1P => trehalose (module M00565, partly present)]
Step 1: D-Glucose 1-phosphate <=> ADP-glucose. ATP + D-Glucose 1-phosphate <=> Diphosphate + ADP-glucose (R00948, EC 2.7.7.27). Catalysed by glucose-1-phosphate adenylyltransferase: GLN3_07160.
Step 2: ADP-glucose <=> Amylose. ADP-glucose + Amylose <=> ADP + Amylose (R02421, EC 2.4.1.21). Catalysed by starch synthase: GLN3_07155.
Step 3: Amylose <=> Starch (R02110, EC 2.4.1.18). Catalysed by 1,4-alpha-glucan branching enzyme: GLN3_07165.
Step 4: Starch <=> Maltodextrin. Reaction R11261. No gene is listed for this step.
Step 5: Maltodextrin <=> 1-alpha-D-[(1->4)-alpha-D-Glucosyl](n-1)-alpha-D-glucopyranoside. Reaction R01824. No gene is listed for this step.
Step 6: 1-alpha-D-[(1->4)-alpha-D-Glucosyl](n-1)-alpha-D-glucopyranoside <=> alpha,alpha-Trehalose. Reaction R11256. No gene is listed for this step.

[Further reactions]
  3-Oxo-OPC8-CoA <=> OPC6-CoA. OPC6-CoA + Acetyl-CoA <=> CoA + 3-Oxo-OPC8-CoA (R07891, EC 2.3.1.16). Catalysed by acetyl-CoA acyltransferase: GLN3_07800, GLN3_16880.
  3-Oxo-OPC6-CoA <=> OPC4-CoA. OPC4-CoA + Acetyl-CoA <=> CoA + 3-Oxo-OPC6-CoA (R07895, EC 2.3.1.16). Catalysed by acetyl-CoA acyltransferase: GLN3_07800, GLN3_16880.
  3-Oxo-OPC4-CoA <=> (+)-7-Isojasmonic acid CoA. (+)-7-Isojasmonic acid CoA + Acetyl-CoA <=> CoA + 3-Oxo-OPC4-CoA (R07899, EC 2.3.1.16). Catalysed by acetyl-CoA acyltransferase: GLN3_07800, GLN3_16880.
  Acetyl-CoA <=> Acetoacetyl-CoA. 2 Acetyl-CoA <=> CoA + Acetoacetyl-CoA (R00238, EC 2.3.1.16, 2.3.1.9). Catalysed by acetyl-CoA C-acetyltransferase: GLN3_01620, GLN3_09700; acetyl-CoA acyltransferase: GLN3_07800, GLN3_16880.
  Glycolate + Oxygen <=> Glyoxylate + Hydrogen peroxide (R00475, EC 1.1.3.15). Catalysed by glycolate dehydrogenase FAD-linked subunit: GLN3_01055, GLN3_12460; glycolate dehydrogenase FAD-binding subunit: GLN3_01045; glycolate dehydrogenase iron-sulfur subunit: GLN3_12465.
  Glycine <=> L-Serine. 5,10-Methylenetetrahydrofolate + Glycine + H2O <=> Tetrahydrofolate + L-Serine (R00945, EC 2.1.2.1). Catalysed by glycine hydroxymethyltransferase: GLN3_09565.
  Hydroxypyruvate <=> D-Glycerate. D-Glycerate + NAD+ <=> Hydroxypyruvate + NADH + H+ (R01388, EC 1.1.1.26). Catalysed by glyoxylate reductase: GLN3_07590.
  Glycine <=> Ammonia. Glycine + Tetrahydrofolate + NAD+ <=> 5,10-Methylenetetrahydrofolate + Ammonia + CO2 + NADH + H+ (R01221, EC 1.4.1.27). Catalysed by glycine cleavage system P protein (glycine dehydrogenase) subunit 1: GLN3_05035; glycine cleavage system P protein (glycine dehydrogenase) subunit 2: GLN3_05030; dihydrolipoyl dehydrogenase: GLN3_04805, GLN3_15650; glycine cleavage system T protein (aminomethyltransferase): GLN3_05040; glycine cleavage system H protein: GLN3_07785.
  2-Methoxy-6-all-trans-polyprenyl-1,4-benzoquinol <=> 5-Methoxy-2-methyl-3-(all-trans-polyprenyl)benzene-1,4-diol. S-Adenosyl-L-methionine + 2-Methoxy-6-all-trans-polyprenyl-1,4-benzoquinol <=> S-Adenosyl-L-homocysteine + 5-Methoxy-2-methyl-3-(all-trans-polyprenyl)benzene-1,4-diol (R09737, EC 2.1.1.201). Catalysed by demethylmenaquinone methyltransferase / 2-methoxy-6-polyprenyl-1,4-benzoquinol methylase: GLN3_03980.
  D-Mannose 6-phosphate <=> D-Mannose 1-phosphate (R01818, EC 5.4.2.8). Catalysed by phosphomannomutase / phosphoglucomutase: GLN3_12305.
  D-Mannose 1-phosphate <=> GDP-mannose. GTP + D-Mannose 1-phosphate <=> Diphosphate + GDP-mannose (R00885, EC 2.7.7.13). Catalysed by mannose-1-phosphate guanylyltransferase: GLN3_12290.
  Anthraniloyl-CoA <=> 2-Methylquinolin-4-ol. Anthraniloyl-CoA + 2 Malonyl-CoA <=> 2-Methylquinolin-4-ol + 3 CO2 + 3 CoA (R12049, EC 2.3.1.-). Catalysed by acyl carrier protein: GLN3_16230.
  Indoleglycerol phosphate <=> Indole. Indoleglycerol phosphate <=> Indole + D-Glyceraldehyde 3-phosphate (R02340, EC 4.2.1.20). Catalysed by tryptophan synthase alpha chain: GLN3_03920; tryptophan synthase beta chain: GLN3_03415, GLN3_03925.
  L-Methionine <=> S-Adenosyl-L-methionine. Orthophosphate + Diphosphate + S-Adenosyl-L-methionine <=> ATP + L-Methionine + H2O (R00177, EC 2.5.1.6). Catalysed by S-adenosylmethionine synthetase: GLN3_06950.
  Chorismate <=> Anthranilate. Chorismate + Ammonia <=> Anthranilate + Pyruvate + H2O (R00985, EC 4.1.3.27). Catalysed by anthranilate synthase component I: GLN3_03945.
  Chorismate <=> Anthranilate. Chorismate + L-Glutamine <=> Anthranilate + Pyruvate + L-Glutamate (R00986, EC 4.1.3.27). Catalysed by anthranilate synthase component I: GLN3_03945.
  Anthranilate <=> N-(5-Phospho-D-ribosyl)anthranilate. N-(5-Phospho-D-ribosyl)anthranilate + Diphosphate <=> Anthranilate + 5-Phospho-alpha-D-ribose 1-diphosphate (R01073, EC 2.4.2.18). Catalysed by anthranilate phosphoribosyltransferase: GLN3_03940.
  1-(2-Carboxyphenylamino)-1-deoxy-D-ribulose 5-phosphate <=> Indoleglycerol phosphate. 1-(2-Carboxyphenylamino)-1-deoxy-D-ribulose 5-phosphate <=> Indoleglycerol phosphate + CO2 + H2O (R03508, EC 4.1.1.48). Catalysed by indole-3-glycerol phosphate synthase: GLN3_03935.
  Indoleglycerol phosphate <=> L-Tryptophan. L-Serine + Indoleglycerol phosphate <=> L-Tryptophan + D-Glyceraldehyde 3-phosphate + H2O (R02722, EC 4.2.1.20). Catalysed by tryptophan synthase alpha chain: GLN3_03920; tryptophan synthase beta chain: GLN3_03415, GLN3_03925.
  Fe-coproporphyrin III <=> Heme. Fe-coproporphyrin III + 2 S-Adenosyl-L-methionine <=> Heme + 2 CO2 + 2 5'-Deoxyadenosine + 2 L-Methionine (R12002, EC 1.3.98.6). Catalysed by AdoMet-dependent heme synthase: GLN3_14025.
  Fe-coproporphyrin III <=> Heme. Fe-coproporphyrin III + 2 Hydrogen peroxide <=> Heme + 2 CO2 + 4 H2O (R11522, EC 1.3.98.5). Catalysed by hydrogen peroxide-dependent heme synthase: GLN3_09805.
  L-Arogenate <=> L-Phenylalanine. L-Arogenate <=> L-Phenylalanine + H2O + CO2 (R00691, EC 4.2.1.51). Catalysed by prephenate dehydratase: GLN3_05875.
  trans,trans-Farnesyl diphosphate <=> di-trans,poly-cis-Undecaprenyl diphosphate. trans,trans-Farnesyl diphosphate + 8 Isopentenyl diphosphate <=> di-trans,poly-cis-Undecaprenyl diphosphate + 8 Diphosphate (R06447, EC 2.5.1.31). Catalysed by undecaprenyl diphosphate synthase: GLN3_16540.
  trans,trans-Farnesyl diphosphate <=> all-trans-Heptaprenyl diphosphate. trans,trans-Farnesyl diphosphate + 4 Isopentenyl diphosphate <=> all-trans-Heptaprenyl diphosphate + 4 Diphosphate (R09247, EC 2.5.1.30). Catalysed by heptaprenyl diphosphate synthase component 1: GLN3_03985; heptaprenyl diphosphate synthase component 2: GLN3_03975.
  Acyl-carrier protein + Malonyl-CoA <=> Malonyl-[acyl-carrier protein]. Malonyl-CoA + Acyl-carrier protein <=> CoA + Malonyl-[acyl-carrier protein] (R01626, EC 2.3.1.39). Catalysed by [acyl-carrier-protein] S-malonyltransferase: GLN3_16220.
  Acetyl-CoA <=> Malonyl-CoA. ATP + Acetyl-CoA + HCO3- <=> ADP + Orthophosphate + Malonyl-CoA (R00742, EC 6.4.1.2). Catalysed by acetyl-CoA carboxylase, biotin carboxylase subunit: GLN3_01350, GLN3_04905; acetyl-CoA carboxylase carboxyl transferase subunit alpha: GLN3_06535; acetyl-CoA carboxylase carboxyl transferase subunit beta: GLN3_06540; acetyl-CoA carboxylase biotin carboxyl carrier protein: GLN3_01355, GLN3_04910.
  Acetaldehyde <=> Acetate. Acetaldehyde + NAD+ + H2O <=> Acetate + NADH + H+ (R00710, EC 1.2.1.3). Catalysed by aldehyde dehydrogenase (NAD+): GLN3_03115.
  Acetate <=> Acetyl-CoA. ATP + Acetate + CoA <=> AMP + Diphosphate + Acetyl-CoA (R00235, EC 6.2.1.1). Catalysed by acetyl-CoA synthetase: GLN3_06670, GLN3_06725.
  Propanoyl-CoA + Acetyl-CoA <=> 2-Methylacetoacetyl-CoA. Propanoyl-CoA + Acetyl-CoA <=> CoA + 2-Methylacetoacetyl-CoA (R00927, EC 2.3.1.16). Catalysed by acetyl-CoA acyltransferase: GLN3_07800, GLN3_16880.
  Acetaldehyde <=> Acetate. Acetaldehyde + NADP+ + H2O <=> Acetate + NADPH + H+ (R00711, EC 1.2.1.-). Catalysed by aldehyde dehydrogenase: GLN3_08695, GLN3_13845.
